138677.3 (emmamglass/PATHGENN): Drug metabolism - other enzymes
Organism: Chlamydia pneumoniae J138
4 reactions and 6 genes.
The model file names no subsystems; reactions are grouped by the subsystem or pathway that their identifiers have in BiGG, VMH, KEGG or MetaCyc, so a group may be only a fragment of its pathway.
Gene identifiers with a prefix, such as bbd:Belba_1216, appear to be sequence matches in KEGG and can belong to other species.

1. 6-thioinosine 5'-monophosphate:NAD+ oxidoreductase (rxn11768_c), EC 1.1.1.205
   6-Thioinosine 5'-monophosphate + H2O + NAD <=> 6-Thioxanthine 5'-monophosphate + NADH + H+  (cytosol)
   Genes: bbd:Belba_1216 or cpj:guaB or haxi:HAALTHF_52190n

2. 6-Thioxanthine 5'-Monophosphate:L-Glutamine Amido-Ligase (Amp-Forming) (rxn11772_c), EC 6.3.5.2
   H2O + ATP + L-Glutamine + 6-Thioxanthine 5'-monophosphate <=> 6-Thioguanosine monophosphate + PPi + AMP + L-Glutamate + 3 H+  (cytosol)
   Genes: cpn:CPn0171

3. 5'-deoxy-5-fluorocytidine aminohydrolase (rxn11749_c), EC 3.5.4.5
   5'-Deoxy-5-fluorocytidine + H2O + H+ <=> Doxifluridine + NH3  (cytosol)
   Genes: dau:Daud_2046

4. ATP:5-fluorouridine 5'-phosphotransferase (rxn11760_c), EC 2.7.1.48
   5-Fluorouridine + ATP <=> 5-Fluorouridine monophosphate + ADP + H+  (cytosol)
   Genes: cpn:CPn0735

Genes: bbd:Belba_1216, cpj:guaB, haxi:HAALTHF_52190n, dau:Daud_2046, cpn:CPn0735, cpn:CPn0171